Alanine, aspartate and glutamate metabolism in Elusimicrobium minutum (strain Pei191)
Subsystem of Path2Models BMID000000140931, a genome-scale metabolic model of Elusimicrobium minutum (strain Pei191). It holds 19 reactions and 27 genes.
The model assigns no subsystems; reactions are grouped by the KEGG pathway of their KEGG reaction, so a group may be only a fragment of its pathway. Arrows are two-way because the pipeline did not curate directions.

1. 5-phosphoribosylamine:diphosphate phospho-alpha-D-ribosyltransferase (glutamate-amidating) (MNXR55597_i), EC 2.4.2.14
   H2O + L-glutamine zwitterion + 5-phosphoribosyl diphosphate ⇌ diphosphate(3-) + 5-phosphonato-D-ribosylaminium(1-) + L-glutamate  (intracellular)
   Genes: Emin_0518 or Emin_1035 or MetaCyc_GHM0_541_MONOMER or MetaCyc_GHM0_1069_MONOMER

2. hydrogen-carbonate:L-glutamine amido-ligase (ADP-forming, carbamate-phosphorylating) (MNXR33037_i), EC 6.3.5.5
   H2O + 2 ATP + L-glutamine zwitterion + bicarbonate ⇌ 2 H(+) + carbamoyl phosphate(2-) + 2 ADP + L-glutamate + phosphate  (intracellular)
   Genes: Emin_1032 or Emin_1033 or MetaCyc_GHM0_1066_MONOMER or MetaCyc_GHM0_1067_MONOMER

3. carbamoyl-phosphate:L-aspartate carbamoyltransferase (MNXR856_i), EC 2.1.3.2
   H(+) + N-carbamoyl-L-aspartate(2-) + phosphate ⇌ carbamoyl phosphate(2-) + L-aspartate(1-)  (intracellular)
   Genes: Emin_0725 or MetaCyc_GHM0_752_MONOMER

4. IMP:L-aspartate ligase (GDP-forming) (MNXR54990_i), EC 6.3.4.4
   H(+) + IMP(2-) + L-aspartate(1-) + GTP ⇌ 2 H(+) + GDP(2-) + N(6)-(1,2-dicarboxylatoethyl)-AMP(4-) + phosphate  (intracellular)
   Genes: Emin_1359 or MetaCyc_GHM0_1397_MONOMER

5. N6-(1,2-dicarboxyethyl)AMP AMP-lyase (fumarate-forming) (MNXR514_i), EC 4.3.2.2
   AMP + fumarate(2-) ⇌ N(6)-(1,2-dicarboxylatoethyl)-AMP(4-)  (intracellular)
   Genes: Emin_1360 or MetaCyc_GHM0_1398_MONOMER

6. L-Aspartic acid:oxygen oxidoreductase (deaminating) (MNXR863_i), EC 1.4.3.15, 1.4.3.16, 1.4.3.2
   H2O + dioxygen + L-aspartate(1-) ⇌ NH4(+) + hydrogen peroxide + oxaloacetate  (intracellular)
   Genes: Emin_0330

7. L-Glutamate:NADP+ oxidoreductase (deaminating) (MNXR33333_i), EC 1.4.1.13, 1.4.1.2, 1.4.1.3, 1.4.1.4
   H2O + NADP(+) + L-glutamate ⇌ H(+) + NH4(+) + 2-oxoglutarate + NADPH  (intracellular)
   Genes: Emin_0527 or Emin_0167 or Emin_0749 or MetaCyc_GHM0_173_MONOMER or MetaCyc_GHM0_550_MONOMER

8. L-Aspartate:2-oxoglutarate aminotransferase (MNXR32641_i), EC 2.6.1.1
   oxaloacetate + L-glutamate ⇌ 2-oxoglutarate + L-aspartate(1-)  (intracellular)
   Genes: Emin_0749 or MetaCyc_GHM0_777_MONOMER

9. L-Glutamate:NADP+ oxidoreductase (transaminating) (MNXR31609_i), EC 1.4.1.13
   H(+) + 2-oxoglutarate + L-glutamine zwitterion + NADPH ⇌ NADP(+) + 2 L-glutamate  (intracellular)
   Genes: Emin_0167 or Emin_0527 or Emin_0749 or MetaCyc_GHM0_173_MONOMER

10. L-glutamate:NAD+ oxidoreductase (transaminating) (MNXR31608_i), EC 1.4.1.14
   H(+) + NADH(2-) + 2-oxoglutarate + L-glutamine zwitterion ⇌ NAD(+) + 2 L-glutamate  (intracellular)
   Genes: Emin_0167 or Emin_0527 or Emin_0749

11. L-Glutamate:ammonia ligase (ADP-forming) (MNXR32767_i), EC 6.3.1.2
   H(+) + L-glutamine zwitterion + ADP + phosphate ⇌ NH4(+) + ATP + L-glutamate  (intracellular)
   Genes: Emin_0770 or MetaCyc_GHM0_799_MONOMER

12. L-glutamine:D-fructose-6-phosphate isomerase (deaminating) (MNXR37162_i), EC 2.6.1.16
   L-glutamine zwitterion + beta-D-fructofuranose 6-phosphate(2-) ⇌ 2-ammonio-2-deoxy-D-glucopyranose 6-phosphate(1-) + L-glutamate  (intracellular)
   Genes: Emin_1319 or Emin_1348 or MetaCyc_GHM0_1355_MONOMER

13. L-glutamate:NAD+ oxidoreductase (deaminating) (MNXR32818_i), EC 1.4.1.2, 1.4.1.3, 1.4.1.4
   H2O + NAD(+) + L-glutamate ⇌ H(+) + NADH(2-) + NH4(+) + 2-oxoglutarate  (intracellular)
   Genes: Emin_0527 or Emin_0167 or Emin_0749

14. L-Alanine:2-oxoglutarate aminotransferase (MNXR32635_i), EC 2.6.1.2
   pyruvate + L-glutamate ⇌ 2-oxoglutarate + L-alanine zwitterion  (intracellular)
   Genes: Emin_0749 or MetaCyc_GHM0_950_MONOMER

15. L-Glutamine amidohydrolase (MNXR32746_i), EC 1.4.1.13, 1.4.7.1, 3.5.1.2, 3.5.1.38, 4.3.3.6, 6.3.5.4, 6.3.5.5
   H2O + L-glutamine zwitterion ⇌ NH4(+) + L-glutamate  (intracellular)
   Genes: Emin_0770 or MetaCyc_GHM0_173_MONOMER or MetaCyc_GHM0_1066_MONOMER or MetaCyc_GHM0_1067_MONOMER

16. L-aspartate:L-glutamine amido-ligase (AMP-forming) (MNXR33036_i), EC 6.3.5.4
   H2O + ATP + L-glutamine zwitterion + L-aspartate(1-) ⇌ H(+) + diphosphate(3-) + AMP + L-asparagine zwitterion + L-glutamate  (intracellular)
   Genes: Emin_0167

17. L-Citrulline:L-aspartate ligase (AMP-forming) (MNXR783_i), EC 6.3.4.5
   H(+) + diphosphate(3-) + AMP + (N(omega)-L-arginino)succinate(1-) ⇌ L-citrulline zwitterion + ATP + L-aspartate(1-)  (intracellular)

18. Carbon-dioxide:ammonia ligase (ADP-forming,carbamate-phosphorylating) (MNXR6370_i), EC 6.3.4.16
   3 H(+) + carbamoyl phosphate(2-) + 2 ADP + phosphate ⇌ CO(2) + NH4(+) + H2O + 2 ATP  (intracellular)
   Genes: MetaCyc_GHM0_1066_MONOMER or MetaCyc_GHM0_1067_MONOMER

19. 2-(Nomega-L-arginino)succinate arginine-lyase (fumarate-forming) (MNXR782_i), EC 4.3.2.1
   L-argininium(1+) + fumarate(2-) ⇌ (N(omega)-L-arginino)succinate(1-)  (intracellular)